A KEGG organism pathway
Organism: Amaranthus tricolor (tampala) (Eukaryotes > Plants > Eudicots > Amaranth family) (part 7 of 13)
The steps and any description are KEGG's general ones. This genome's genes are matched to them by orthology.

Reaction sequence 106:
2. D-4'-Phosphopantothenate <=> (R)-4'-Phosphopantothenoyl-L-cysteine. ATP + D-4'-Phosphopantothenate + L-Cysteine <=> AMP + Diphosphate + (R)-4'-Phosphopantothenoyl-L-cysteine (R04230, EC 6.3.2.51). Catalysed by phosphopantothenate---cysteine ligase (ATP): 130810235.
3. (R)-4'-Phosphopantothenoyl-L-cysteine <=> Pantetheine 4'-phosphate. (R)-4'-Phosphopantothenoyl-L-cysteine <=> Pantetheine 4'-phosphate + CO2 (R03269, EC 4.1.1.36). Catalysed by phosphopantothenoylcysteine decarboxylase: 130801420, 130811759, 130818392.
4. Pantetheine 4'-phosphate <=> Dephospho-CoA. ATP + Pantetheine 4'-phosphate <=> Diphosphate + Dephospho-CoA (R03035, EC 2.7.7.3). Catalysed by pantetheine-phosphate adenylyltransferase: 130808771.
5. Dephospho-CoA <=> CoA. ATP + Dephospho-CoA <=> ADP + CoA (R00130, EC 2.7.1.24). Catalysed by dephospho-CoA kinase: 130799729.

Reaction sequence 107 (genes listed for only part of it):
1. (6Z,9Z,12Z,15Z,18Z,21Z)-Tetracosahexaenoyl-CoA => (2E,6Z,9Z,12Z,15Z,18Z,21Z)-Tetracosaheptaenoyl-CoA. (6Z,9Z,12Z,15Z,18Z,21Z)-Tetracosahexaenoyl-CoA + Oxygen <=> (2E,6Z,9Z,12Z,15Z,18Z,21Z)-Tetracosaheptaenoyl-CoA + Hydrogen peroxide (R07934, EC 1.3.3.6). Catalysed by acyl-CoA oxidase: 130801245, 130804752, 130806765, 130820171.
2. (2E,6Z,9Z,12Z,15Z,18Z,21Z)-Tetracosaheptaenoyl-CoA => (3R,6Z,9Z,12Z,15Z,18Z,21Z)-3-Hydroxytetracosahexaenoyl-CoA. Reaction R07935. No gene is listed for this step.
3. (3R,6Z,9Z,12Z,15Z,18Z,21Z)-3-Hydroxytetracosahexaenoyl-CoA => (6Z,9Z,12Z,15Z,18Z,21Z)-3-Oxotetracosahexaenoyl-CoA. Reaction R07936. No gene is listed for this step.
4. (6Z,9Z,12Z,15Z,18Z,21Z)-3-Oxotetracosahexaenoyl-CoA => (4Z,7Z,10Z,13Z,16Z,19Z)-Docosahexaenoyl-CoA. (4Z,7Z,10Z,13Z,16Z,19Z)-Docosahexaenoyl-CoA + Acetyl-CoA <=> CoA + (6Z,9Z,12Z,15Z,18Z,21Z)-3-Oxotetracosahexaenoyl-CoA (R07937, EC 2.3.1.16). Catalysed by acetyl-CoA acyltransferase 1: 130813140, 130827900.
5. New starting compound: (6Z,9Z,12Z,15Z,18Z)-Tetracosapentaenoyl-CoA => (2E,6Z,9Z,12Z,15Z,18Z)-Tetracosahexaenoyl-CoA. (6Z,9Z,12Z,15Z,18Z)-Tetracosapentaenoyl-CoA + Oxygen <=> (2E,6Z,9Z,12Z,15Z,18Z)-Tetracosahexaenoyl-CoA + Hydrogen peroxide (R07950, EC 1.3.3.6). Catalysed by acyl-CoA oxidase: 130801245, 130804752, 130806765, 130820171.
6. (2E,6Z,9Z,12Z,15Z,18Z)-Tetracosahexaenoyl-CoA => (3R,6Z,9Z,12Z,15Z,18Z)-3-Hydroxytetracosapentaenoyl-CoA. Reaction R07951. No gene is listed for this step.
7. (3R,6Z,9Z,12Z,15Z,18Z)-3-Hydroxytetracosapentaenoyl-CoA => (6Z,9Z,12Z,15Z,18Z)-3-Oxotetracosapentaenoyl-CoA. Reaction R07952. No gene is listed for this step.
8. (6Z,9Z,12Z,15Z,18Z)-3-Oxotetracosapentaenoyl-CoA => (4Z,7Z,10Z,13Z,16Z)-Docosapentaenoyl-CoA. (4Z,7Z,10Z,13Z,16Z)-Docosapentaenoyl-CoA + Acetyl-CoA <=> CoA + (6Z,9Z,12Z,15Z,18Z)-3-Oxotetracosapentaenoyl-CoA (R07953, EC 2.3.1.16). Catalysed by acetyl-CoA acyltransferase 1: 130813140, 130827900.

Reaction sequence 108 (genes listed for only part of it):
1. L-Methionine <=> S-Adenosyl-L-methionine. Reaction R00177 (130798695, 130800311, 130817830), as in step 1 of reaction sequence 17.
2. S-Adenosyl-L-methionine <=> Nicotianamine. 3 S-Adenosyl-L-methionine <=> 3 5'-Methylthioadenosine + Nicotianamine (R00075, EC 2.5.1.43). Catalysed by nicotianamine synthase: 130796950, 130817861.
3. Nicotianamine <=> 3''-Deamino-3''-oxonicotianamine. Reaction R07277. No gene is listed for this step.
4. 3''-Deamino-3''-oxonicotianamine <=> 2'-Deoxymugineic acid. 2'-Deoxymugineic acid + NAD+ <=> 3''-Deamino-3''-oxonicotianamine + NADH + H+ (R07141, EC 1.1.1.285). Catalysed by 3''-deamino-3''-oxonicotianamine reductase: 130807609. Alternatively: 2'-Deoxymugineic acid + NADP+ <=> 3''-Deamino-3''-oxonicotianamine + NADPH + H+ (R07142, EC 1.1.1.285). Catalysed by 3''-deamino-3''-oxonicotianamine reductase: 130807609.
5. 2'-Deoxymugineic acid <=> Mugineic acid. Reaction R07185. No gene is listed for this step.
6. Mugineic acid <=> 3-Epihydroxymugineic acid. Reaction R07186. No gene is listed for this step.
7. From the product of step 4: 2'-Deoxymugineic acid <=> 3-Epihydroxy-2'-deoxymugineic acid. Reaction R07187. No gene is listed for this step.
8. 3-Epihydroxy-2'-deoxymugineic acid <=> 3-Epihydroxymugineic acid. Reaction R12826. No gene is listed for this step.

Reaction sequence 109 (genes listed for only part of it):
1. 3-Methyl-2-oxobutanoic acid <=> 2-Dehydropantoate. Reaction R01226 (130811367), as in step 2 of reaction sequence 105.
2. 2-Dehydropantoate <=> (R)-Pantoate. Reaction R02472. No gene is listed for this step.
3. New starting compound: Spermine <=> 3-Aminopropanal. Spermine + Oxygen + H2O <=> Spermidine + 3-Aminopropanal + Hydrogen peroxide (R09076, EC 1.5.3.16, 1.5.3.17). Catalysed by spermine oxidase: 130828247; polyamine oxidase: 130797957, 130802131; polyamine oxidase: 130806122, 130806580, 130817602.
4. 3-Aminopropanal <=> beta-Alanine. 3-Aminopropanal + NAD+ + H2O <=> beta-Alanine + NADH + H+ (R00904, EC 1.2.1.3). Catalysed by aldehyde dehydrogenase (NAD+): 130800133, 130807550, 130807561, 130810381, 130820295, 130828166, 130828910; aldehyde dehydrogenase family 7 member A1: 130813767.
5. (R)-Pantoate + beta-Alanine <=> Pantothenate. Reaction R02473 (130813146), as in step 5 of reaction sequence 105.

Reaction sequence 110:
1. Chorismate <=> Prephenate. Reaction R01715 (130801887, 130802822, 130804285), as in step 1 of reaction sequence 60.
2. Prephenate <=> Phenylpyruvate. Prephenate <=> Phenylpyruvate + H2O + CO2 (R01373, EC 4.2.1.51, 4.2.1.91). Catalysed by arogenate/prephenate dehydratase: 130805392, 130806018, 130806536, 130806816, 130821486, 130823758.
3. Phenylpyruvate <=> L-Phenylalanine. L-Phenylalanine + 2-Oxoglutarate <=> Phenylpyruvate + L-Glutamate (R00694, EC 2.6.1.1, 2.6.1.5, 2.6.1.9). Catalysed by aspartate aminotransferase, chloroplastic: 130804649; tyrosine aminotransferase: 130801494, 130809475, 130821414; histidinol-phosphate aminotransferase: 130810473; aspartate aminotransferase, cytoplasmic: 130802846, 130814968; aspartate aminotransferase, mitochondrial: 130806227; bifunctional aspartate aminotransferase and glutamate/aspartate-prephenate aminotransferase: 130818043.

Reaction sequence 111 (genes listed for only part of it):
1. L-Methionine <=> S-Adenosyl-L-methionine. Reaction R00177 (130798695, 130800311, 130817830), as in step 1 of reaction sequence 17.
2. S-Adenosyl-L-methionine <=> S-Adenosyl-L-homocysteine. S-Adenosyl-L-methionine + DNA cytosine <=> S-Adenosyl-L-homocysteine + 5-Methylcytosine in DNA (R04858, EC 2.1.1.37). Catalysed by DNA (cytosine-5)-methyltransferase 1: 130801794, 130812111, 130819723, 130823969, 130826062, 130828885; DNA (cytosine-5)-methyltransferase 3: 130796706.
3. S-Adenosyl-L-homocysteine <=> L-Homocysteine. S-Adenosyl-L-homocysteine + H2O <=> Adenosine + L-Homocysteine (R00192, EC 3.13.2.1). Catalysed by adenosylhomocysteinase: 130814611, 130826001.
4. L-Serine + L-Homocysteine <=> L-Cystathionine. Reaction R01290. No gene is listed for this step.

Reaction sequence 112 (genes listed for only part of it):
1. 1-Phosphatidyl-D-myo-inositol <=> 1-Phosphatidyl-1D-myo-inositol 4-phosphate. ATP + 1-Phosphatidyl-D-myo-inositol <=> ADP + 1-Phosphatidyl-1D-myo-inositol 4-phosphate (R03361, EC 2.7.1.67). Catalysed by phosphatidylinositol 4-kinase A: 130828621; phosphatidylinositol 4-kinase B: 130828408.
2. 1-Phosphatidyl-1D-myo-inositol 4-phosphate <=> 1-Phosphatidyl-D-myo-inositol 4,5-bisphosphate. ATP + 1-Phosphatidyl-1D-myo-inositol 4-phosphate <=> ADP + 1-Phosphatidyl-D-myo-inositol 4,5-bisphosphate (R03469, EC 2.7.1.68). Catalysed by 1-phosphatidylinositol-4-phosphate 5-kinase: 130800652, 130804525, 130808977, 130810216, 130810551, 130818037, 130827254, 130827405.
3. 1-Phosphatidyl-D-myo-inositol 4,5-bisphosphate <=> D-myo-Inositol 1,4,5-trisphosphate. 1-Phosphatidyl-D-myo-inositol 4,5-bisphosphate + H2O <=> D-myo-Inositol 1,4,5-trisphosphate + 1,2-Diacyl-sn-glycerol (R03435, EC 3.1.4.11). Catalysed by phosphatidylinositol phospholipase C, delta: 130803055, 130803056, 130804274, 130814249, 130814251, 130814252, 130826189, 130827132, 130827133, 130827137.
4. D-myo-Inositol 1,4,5-trisphosphate <=> 1D-myo-Inositol 1,3,4,5-tetrakisphosphate. Reaction R03433. No gene is listed for this step.

Reaction sequence 113 (genes listed for only part of it):
1. D-Ribulose 5-phosphate <=> D-Arabinose 5-phosphate. D-Arabinose 5-phosphate <=> D-Ribulose 5-phosphate (R01530, EC 5.3.1.13). Catalysed by arabinose-5-phosphate isomerase: 130818074.
2. D-Arabinose 5-phosphate <=> 3-Deoxy-D-manno-octulosonate 8-phosphate. 3-Deoxy-D-manno-octulosonate 8-phosphate + Orthophosphate <=> Phosphoenolpyruvate + D-Arabinose 5-phosphate + H2O (R03254, EC 2.5.1.55). Catalysed by 2-dehydro-3-deoxyphosphooctonate aldolase (KDO 8-P synthase): 130826787.
3. 3-Deoxy-D-manno-octulosonate 8-phosphate <=> 3-Deoxy-D-manno-octulosonate. Reaction R03350. No gene is listed for this step.
4. 3-Deoxy-D-manno-octulosonate <=> CMP-3-deoxy-D-manno-octulosonate. CTP + 3-Deoxy-D-manno-octulosonate <=> Diphosphate + CMP-3-deoxy-D-manno-octulosonate (R03351, EC 2.7.7.38). Catalysed by 3-deoxy-manno-octulosonate cytidylyltransferase (CMP-KDO synthetase): 130809415.

Reaction sequence 114 (genes listed for only part of it):
1. Pyruvate <=> (R)-2-Methylmalate. Reaction R07399. No gene is listed for this step.
2. (R)-2-Methylmalate <=> 2-Methylmaleate. (R)-2-Methylmalate <=> 2-Methylmaleate + H2O (R03896, EC 4.2.1.35). Catalysed by 3-isopropylmalate/(R)-2-methylmalate dehydratase large subunit: 130817667, 130818235; 3-isopropylmalate/(R)-2-methylmalate dehydratase small subunit: 130801516.
3. 2-Methylmaleate <=> D-erythro-3-Methylmalate. 2-Methylmaleate + H2O <=> D-erythro-3-Methylmalate (R03898, EC 4.2.1.35). Catalysed by 3-isopropylmalate/(R)-2-methylmalate dehydratase large subunit: 130817667, 130818235; 3-isopropylmalate/(R)-2-methylmalate dehydratase small subunit: 130801516.
4. D-erythro-3-Methylmalate <=> 2-Oxobutanoate. 2-Oxobutanoate + CO2 + NADH + H+ <=> D-erythro-3-Methylmalate + NAD+ (R00994, EC 1.1.1.85). Catalysed by 3-isopropylmalate dehydrogenase: 130806343.

Reaction sequence 115 (genes listed for only part of it):
1. D-Galactose <=> alpha-D-Galactose (R10619, EC 5.1.3.3). Catalysed by aldose 1-epimerase: 130798521, 130801914.
2. alpha-D-Galactose <=> alpha-D-Galactose 1-phosphate. Reaction R01092. No gene is listed for this step.
3. alpha-D-Galactose 1-phosphate + UDP-glucose <=> UDP-alpha-D-galactose + D-Glucose 1-phosphate. UDP-glucose + alpha-D-Galactose 1-phosphate <=> D-Glucose 1-phosphate + UDP-alpha-D-galactose (R00955, EC 2.7.7.12). Catalysed by UDPglucose--hexose-1-phosphate uridylyltransferase: 130806533.
4. UDP-alpha-D-galactose <=> UDP-glucose. UDP-glucose <=> UDP-alpha-D-galactose (R00291, EC 5.1.3.2). Catalysed by UDP-glucose 4-epimerase: 130799889, 130800536, 130800868, 130804810.

Reaction sequence 116 (genes listed for only part of it):
1. Keratan sulfate <=> (Gal)2 (GlcNAc)2 (S)3. Reaction R07805. No gene is listed for this step.
2. (Gal)2 (GlcNAc)2 (S)3 <=> (Gal)2 (GlcNAc)2 (S)2. Reaction R07806. No gene is listed for this step.
3. (Gal)2 (GlcNAc)2 (S)2 <=> (Gal)1 (GlcNAc)2 (S)2. G01977 + H2O <=> G13073 + D-Galactose (R07807, EC 3.2.1.23). Catalysed by beta-galactosidase: 130814345.
4. (Gal)1 (GlcNAc)2 (S)2 <=> (Gal)1 (GlcNAc)2 (S)1. Reaction R07808. No gene is listed for this step.
5. (Gal)1 (GlcNAc)2 (S)1 <=> (Gal)1 (GlcNAc)1 (S)1. G13074 + H2O <=> G01391 + N-Acetyl-D-glucosamine (R07809, EC 3.2.1.52). Catalysed by hexosaminidase: 130797055, 130802394, 130827474.
Alternative to steps 4-5: (Gal)1 (GlcNAc)2 (S)2 <=> (Gal)1 (GlcNAc)1 (S)1. G13073 + H2O <=> G01391 + N-Acetyl-D-glucosamine 6-sulfate (R07810, EC 3.2.1.52). Catalysed by hexosaminidase: 130797055, 130802394, 130827474.

Reaction sequence 117 (genes listed for only part of it):
1. Betaine <=> N,N-Dimethylglycine. Reaction R13016. No gene is listed for this step.
2. N,N-Dimethylglycine <=> Sarcosine. Reaction R01564 or R01565 or R13028. No gene is listed for this step.
3. Sarcosine <=> Glycine. Sarcosine + H2O + Oxygen <=> Glycine + Formaldehyde + Hydrogen peroxide (R00610, EC 1.5.3.1). Catalysed by sarcosine oxidase / L-pipecolate oxidase: 130825474.
4. Glycine <=> L-Serine. Reaction R00945 (130804328, 130807399, 130808964, 130811561, 130814629, 130820661, 130821133, 130825852), as in step 6 of reaction sequence 14.
5. L-Serine <=> Pyruvate. L-Serine <=> Pyruvate + Ammonia (R00220, EC 4.3.1.19). Catalysed by threonine dehydratase: 130813903, 130827188.

Reaction sequence 118 (genes listed for only part of it):
1. C22970 <=> C22971. C22970 + H2O <=> C22971 + Hexadecanoic acid (R13398, EC 3.-.-.-). Catalysed by GPI inositol-deacylase: 130804633.
2. C22971 <=> C22963. C22971 + H2O <=> C22963 + Ethanolamine phosphate (R13399, EC 3.1.-.-). Catalysed by ethanolamine phosphate phosphodiesterase: 130811021, 130813833.
3. C22963 <=> C22964. C22963 + H2O <=> C22964 + Unsaturated fatty acid (R13394, EC 3.1.1.-). Catalysed by post-GPI attachment to proteins factor 3: 130805922, 130811210.
4. C22964 <=> C22965. Reaction R13396. No gene is listed for this step.

Reaction sequence 119 (genes listed for only part of it):
1. Choline <=> Choline phosphate. ATP + Choline <=> ADP + Choline phosphate (R01021, EC 2.7.1.32). Catalysed by choline/ethanolamine kinase: 130810101, 130818853.
2. Choline phosphate <=> CDP-choline. CTP + Choline phosphate <=> Diphosphate + CDP-choline (R01890, EC 2.7.7.15). Catalysed by choline-phosphate cytidylyltransferase: 130820200.
3. CDP-choline <=> Phosphatidylcholine. Reaction R01321. No gene is listed for this step.

Reaction sequence 120 (genes listed for only part of it):
1. Phosphatidate <=> CDP-diacylglycerol. CTP + Phosphatidate <=> Diphosphate + CDP-diacylglycerol (R01799, EC 2.7.7.41). Catalysed by phosphatidate cytidylyltransferase: 130818293, 130821327.
2. CDP-diacylglycerol <=> Phosphatidylserine. Reaction R01800. No gene is listed for this step.
3. Phosphatidylserine <=> Phosphatidylethanolamine. Phosphatidylserine <=> Phosphatidylethanolamine + CO2 (R02055, EC 4.1.1.65). Catalysed by phosphatidylserine decarboxylase: 130801331, 130828312.

Reaction sequence 121:
1. Starch <=> D-Glucose 1-phosphate. Starch + Orthophosphate <=> Amylose + D-Glucose 1-phosphate (R02111, EC 2.4.1.1). Catalysed by glycogen phosphorylase: 130801852, 130809338, 130812757; 4-alpha-glucanotransferase: 130820121, 130828046.
2. D-Glucose 1-phosphate <=> D-Glucose 6-phosphate (R08639, EC 5.4.2.2). Catalysed by phosphoglucomutase: 130807028, 130812755, 130827834.

Reaction sequence 122:
1. p-Coumaroyl-CoA <=> Isoliquiritigenin. p-Coumaroyl-CoA + 3 Malonyl-CoA + NADPH + H+ <=> Isoliquiritigenin + 4 CoA + 3 CO2 + NADP+ + H2O (R06568, EC 2.3.1.170). Catalysed by chalcone synthase: 130809194, 130821271.
2. Isoliquiritigenin <=> Liquiritigenin (R06556, EC 5.5.1.6). Catalysed by chalcone isomerase: 130807242, 130818916.

Further reactions:
trans-Hex-2-enoyl-CoA <=> Hexanoyl-CoA. trans-Hex-2-enoyl-CoA + NADPH + H+ <=> Hexanoyl-CoA + NADP+ (R06985, EC 1.3.1.38). Catalysed by mitochondrial enoyl-[acyl-carrier protein] reductase / trans-2-enoyl-CoA reductase: 130827260.
trans-Oct-2-enoyl-CoA <=> Octanoyl-CoA. Octanoyl-CoA + NADP+ <=> trans-Oct-2-enoyl-CoA + NADPH + H+ (R03776, EC 1.3.1.38). Catalysed by mitochondrial enoyl-[acyl-carrier protein] reductase / trans-2-enoyl-CoA reductase: 130827260.
trans-Dec-2-enoyl-CoA <=> Decanoyl-CoA. Decanoyl-CoA + NADP+ <=> trans-Dec-2-enoyl-CoA + NADPH + H+ (R04753, EC 1.3.1.38). Catalysed by mitochondrial enoyl-[acyl-carrier protein] reductase / trans-2-enoyl-CoA reductase: 130827260.
2-trans-Dodecenoyl-CoA <=> Lauroyl-CoA. Lauroyl-CoA + NADP+ <=> 2-trans-Dodecenoyl-CoA + NADPH + H+ (R03856, EC 1.3.1.38). Catalysed by mitochondrial enoyl-[acyl-carrier protein] reductase / trans-2-enoyl-CoA reductase: 130827260.
trans-Tetradec-2-enoyl-CoA <=> Tetradecanoyl-CoA. Tetradecanoyl-CoA + NADP+ <=> trans-Tetradec-2-enoyl-CoA + NADPH + H+ (R03989, EC 1.3.1.38). Catalysed by mitochondrial enoyl-[acyl-carrier protein] reductase / trans-2-enoyl-CoA reductase: 130827260.
trans-Hexadec-2-enoyl-CoA <=> Palmitoyl-CoA. Palmitoyl-CoA + NADP+ <=> trans-Hexadec-2-enoyl-CoA + NADPH + H+ (R01278, EC 1.3.1.38). Catalysed by mitochondrial enoyl-[acyl-carrier protein] reductase / trans-2-enoyl-CoA reductase: 130827260.
Zymosterol <=> Fecosterol. S-Adenosyl-L-methionine + Zymosterol <=> S-Adenosyl-L-homocysteine + Fecosterol (R04427, EC 2.1.1.41). Catalysed by sterol 24-C-methyltransferase: 130804259.
Succinate semialdehyde <=> 4-Hydroxybutanoic acid. 4-Hydroxybutanoic acid + NADP+ <=> Succinate semialdehyde + H+ + NADPH (R09281, EC 1.1.1.-). Catalysed by glyoxylate/succinic semialdehyde reductase: 130798493, 130813237.
Vindoline + Catharanthine <=> 3',4'-Anhydrovinblastine (R05858). Catalysed by peroxidase PRX1: 130810107.
Citrate <=> Acetyl-CoA. ATP + Citrate + CoA <=> ADP + Orthophosphate + Acetyl-CoA + Oxaloacetate (R00352, EC 2.3.3.8). Catalysed by ATP citrate (pro-S)-lyase: 130804573, 130807514, 130820230, 130820443, 130825217.
2-Oxoglutarate <=> L-Glutamate. L-Glutamate + NADP+ + H2O <=> 2-Oxoglutarate + Ammonia + NADPH + H+ (R00248, EC 1.4.1.3, 1.4.1.4). Catalysed by glutamate dehydrogenase (NAD(P)+): 130825026, 130826666; glutamate dehydrogenase (NADP+): 130805842.
Isopentenyl phosphate <=> Isopentenyl diphosphate. ATP + Isopentenyl phosphate <=> ADP + Isopentenyl diphosphate (R10093, EC 2.7.4.26). Catalysed by isopentenyl phosphate kinase: 130820685.
(S)-2,3-Epoxysqualene <=> beta-Amyrin (R06469, EC 5.4.99.39). Catalysed by beta-amyrin synthase: 130814282, 130814283.
beta-Amyrin <=> Oleanolic acid. beta-Amyrin + 3 Oxygen + 3 [Reduced NADPH---hemoprotein reductase] <=> Oleanolic acid + 3 [Oxidized NADPH---hemoprotein reductase] + 4 H2O (R10924, EC 1.14.14.126). Catalysed by beta-amyrin 28-monooxygenase: 130798356, 130808690, 130813309.
Dodecanoyl-[acyl-carrier protein] <=> Dodecanoic acid. Dodecanoyl-[acyl-carrier protein] + H2O <=> Acyl-carrier protein + Dodecanoic acid (R04014, EC 3.1.2.14, 3.1.2.21). Catalysed by fatty acyl-ACP thioesterase B: 130798165, 130812636, 130815246, 130824560.
(+)-Pinoresinol <=> Lariciresinol. Lariciresinol + NADP+ <=> (+)-Pinoresinol + NADPH + H+ (R10225, EC 1.23.1.1). Catalysed by pinoresinol/lariciresinol reductase: 130799740.
Lariciresinol <=> Secoisolariciresinol. Secoisolariciresinol + NADP+ <=> Lariciresinol + NADPH + H+ (R10226, EC 1.23.1.2). Catalysed by pinoresinol/lariciresinol reductase: 130799740.
Xylitol <=> D-Xylulose. Xylitol + NAD+ <=> D-Xylulose + NADH + H+ (R01896, EC 1.1.1.14). Catalysed by L-iditol 2-dehydrogenase: 130806660.
D-Xylulose <=> D-Xylulose 5-phosphate. ATP + D-Xylulose <=> ADP + D-Xylulose 5-phosphate (R01639, EC 2.7.1.17). Catalysed by xylulokinase: 130798086.
(GlcNAc)3 (Man)5 (Asn)1 <=> (GlcNAc)3 (Man)3 (Asn)1. G00013 + 2 H2O <=> G00014 + 2 alpha-D-Mannose (R05984, EC 3.2.1.114). Catalysed by alpha-mannosidase II: 130802356.
(GlcNAc)3 (Man)3 (Asn)1 <=> (GlcNAc)4 (Man)3 (Asn)1. UDP-N-acetyl-D-glucosamine + G00014 <=> UDP + G00015 (R05985, EC 2.4.1.143). Catalysed by alpha-1,6-mannosyl-glycoprotein beta-1,2-N-acetylglucosaminyltransferase: 130806057.
(GlcNAc)4 (Man)3 (Asn)1 <=> (GlcNAc)5 (Man)3 (Asn)1. UDP-N-acetyl-D-glucosamine + G00015 <=> UDP + G00019 (R05986, EC 2.4.1.144). Catalysed by beta-1,4-mannosyl-glycoprotein beta-1,4-N-acetylglucosaminyltransferase: 130807883, 130820956, 130821160, 130828203.
Heparan sulfate <=> (GlcA)2 (GlcN)1 (GlcNAc)1 (LIdoA)1 (S)4. Heparan sulfate + H2O <=> Heparan sulfate + G13034 (R07811, EC 3.2.1.166). Catalysed by heparanase: 130800410, 130802779, 130816022.
(GlcA)2 (GlcN)1 (GlcNAc)1 (S)2 <=> (GlcA)2 (GlcNAc)2 (S)2. Acetyl-CoA + G13037 <=> CoA + G13038 (R07815, EC 2.3.1.78). Catalysed by heparan-alpha-glucosaminide N-acetyltransferase: 130805136, 130813964, 130828789.
(GlcA)2 (GlcNAc)2 (S)2 <=> (GlcA)2 (GlcNAc)1 (S)2. G13038 + H2O <=> G13039 + N-Acetyl-D-glucosamine (R07816, EC 3.2.1.50). Catalysed by alpha-N-acetylglucosaminidase: 130802130.
5-Carboxy-2-pentenoyl-CoA <=> (3S)-3-Hydroxyadipyl-CoA. 5-Carboxy-2-pentenoyl-CoA + H2O <=> (3S)-3-Hydroxyadipyl-CoA (R06942, EC 4.2.1.17). Catalysed by enoyl-CoA hydratase: 130825223.
(3S)-3-Hydroxyadipyl-CoA <=> 3-Oxoadipyl-CoA. (3S)-3-Hydroxyadipyl-CoA + NAD+ <=> 3-Oxoadipyl-CoA + NADH + H+ (R06941, EC 1.1.1.157). Catalysed by 3-hydroxybutyryl-CoA dehydrogenase: 130817639.
(2S,3R)-3-Hydroxybutane-1,2,3-tricarboxylate <=> Succinate. (2S,3R)-3-Hydroxybutane-1,2,3-tricarboxylate <=> Pyruvate + Succinate (R00409, EC 4.1.3.30). Catalysed by isocitrate/methylisocitrate lyase: 130815130.
Oxaloacetate <=> Phosphoenolpyruvate. ATP + Oxaloacetate <=> ADP + Phosphoenolpyruvate + CO2 (R00341, EC 4.1.1.49). Catalysed by phosphoenolpyruvate carboxykinase (ATP): 130808785.
N-Acetyl-L-citrulline <=> L-Citrulline. N-Acetyl-L-citrulline + H2O <=> Acetate + L-Citrulline (R09107, EC 3.5.1.16). Catalysed by acetylornithine deacetylase: 130800905.
Indoleglycerol phosphate <=> Indole. Indoleglycerol phosphate <=> Indole + D-Glyceraldehyde 3-phosphate (R02340, EC 4.2.1.20). Catalysed by tryptophan synthase alpha chain: 130798562, 130800258; tryptophan synthase beta chain: 130808191, 130814637, 130815758; tryptophan synthase beta chain: 130803483.
Acetate <=> Acetyl-CoA. ATP + Acetate + CoA <=> AMP + Diphosphate + Acetyl-CoA (R00235, EC 6.2.1.1). Catalysed by acetyl-CoA synthetase: 130809185, 130820453; acetate/butyrate---CoA ligase: 130820244.
Formate + Tetrahydrofolate <=> 10-Formyltetrahydrofolate. Tetrahydrofolate + Formate + ATP <=> ADP + Orthophosphate + 10-Formyltetrahydrofolate (R00943, EC 6.3.4.3). Catalysed by formate--tetrahydrofolate ligase: 130817393.
5,10-Methylenetetrahydrofolate <=> 5-Methyltetrahydrofolate. 5-Methyltetrahydrofolate + NAD+ <=> 5,10-Methylenetetrahydrofolate + NADH + H+ (R07168, EC 1.5.1.54). Catalysed by methylenetetrahydrofolate reductase (NADH): 130805335.
2-Oxo-3-hydroxy-4-phosphobutanoate <=> O-Phospho-4-hydroxy-L-threonine. O-Phospho-4-hydroxy-L-threonine + 2-Oxoglutarate <=> 2-Oxo-3-hydroxy-4-phosphobutanoate + L-Glutamate (R05085, EC 2.6.1.52). Catalysed by phosphoserine aminotransferase: 130824321.
Pyridoxine phosphate <=> Pyridoxal phosphate. Pyridoxine phosphate + Oxygen <=> Hydrogen peroxide + Pyridoxal phosphate (R00278, EC 1.4.3.5). Catalysed by pyridoxamine 5'-phosphate oxidase: 130809643.
D-Glyceraldehyde 3-phosphate <=> 3-Phospho-D-glycerate. D-Glyceraldehyde 3-phosphate + NADP+ + H2O <=> 3-Phospho-D-glycerate + NADPH + H+ (R01058, EC 1.2.1.9). Catalysed by glyceraldehyde-3-phosphate dehydrogenase (NADP+): 130804634.
2-trans,6-trans-Farnesal <=> Farnesoic acid. 2-trans,6-trans-Farnesal + NAD+ + H2O <=> Farnesoic acid + NADH + H+ (R08146, EC 1.2.1.3). Catalysed by aldehyde dehydrogenase (NAD+): 130800133, 130807550, 130807561, 130810381, 130820295, 130828166, 130828910.
Carbamoyl phosphate <=> N-Carbamoyl-L-aspartate. Carbamoyl phosphate + L-Aspartate <=> Orthophosphate + N-Carbamoyl-L-aspartate (R01397, EC 2.1.3.2). Catalysed by aspartate carbamoyltransferase catalytic subunit: 130808124.
N-Carbamoyl-L-aspartate <=> (S)-Dihydroorotate. (S)-Dihydroorotate + H2O <=> N-Carbamoyl-L-aspartate (R01993, EC 3.5.2.3). Catalysed by dihydroorotase: 130797939, 130799864.
(S)-Dihydroorotate <=> Orotate. (S)-Dihydroorotate + Quinone <=> Orotate + Hydroquinone (R01868, EC 1.3.5.2). Catalysed by dihydroorotate dehydrogenase: 130812705, 130827655.
Orotate + 5-Phospho-alpha-D-ribose 1-diphosphate <=> Orotidine 5'-phosphate. Orotidine 5'-phosphate + Diphosphate <=> Orotate + 5-Phospho-alpha-D-ribose 1-diphosphate (R01870, EC 2.4.2.10). Catalysed by uridine monophosphate synthetase: 130800619, 130804253.
Orotidine 5'-phosphate <=> UMP. Orotidine 5'-phosphate <=> UMP + CO2 (R00965, EC 4.1.1.23). Catalysed by uridine monophosphate synthetase: 130800619, 130804253.
Starch <=> Maltodextrin. Starch + n H2O <=> (n+1) Maltodextrin (R11261, EC 3.2.1.68). Catalysed by isoamylase: 130803924, 130811270, 130814792.
L-Threonine <=> 2-Oxobutanoate. L-Threonine <=> 2-Oxobutanoate + Ammonia (R00996, EC 4.3.1.19). Catalysed by threonine dehydratase: 130813903, 130827188.
L-Tyrosine <=> Tyramine. L-Tyrosine <=> Tyramine + CO2 (R00736, EC 4.1.1.28). Catalysed by aromatic-L-amino-acid/L-tryptophan decarboxylase: 130805690, 130813930, 130816146, 130817294.
(2R)-3-Sulfolactate <=> 3-Sulfopyruvate. (2R)-3-Sulfolactate + NAD+ <=> 3-Sulfopyruvate + NADH + H+ (R07136, EC 1.1.1.37). Catalysed by malate dehydrogenase: 130809460, 130810481; malate dehydrogenase: 130799129, 130807353, 130808194, 130814494, 130817461, 130821375.
L-Arginine <=> L-Ornithine + Urea. L-Arginine + H2O <=> L-Ornithine + Urea (R00551, EC 3.5.3.1). Catalysed by arginase: 130811446, 130827348.
O-Phospho-L-homoserine <=> L-Threonine. O-Phospho-L-homoserine + H2O <=> L-Threonine + Orthophosphate (R01466, EC 4.2.3.1). Catalysed by threonine synthase: 130827550.
8-Amino-7-(carboxyamino)nonanoate <=> Dethiobiotin. 8-Amino-7-(carboxyamino)nonanoate + ATP <=> Dethiobiotin + ADP + Orthophosphate (R12934, EC 6.3.3.3). Catalysed by bifunctional dethiobiotin synthetase / spermidine---8-amino-7-oxononanoate transaminase: 130814688.
Formononetin <=> 2'-Hydroxyformononetin. Formononetin + [Reduced NADPH---hemoprotein reductase] + Oxygen <=> 2'-Hydroxyformononetin + [Oxidized NADPH---hemoprotein reductase] + H2O (R06560, EC 1.14.14.89, 1.14.14.90). Catalysed by isoflavone/4'-methoxyisoflavone 2'-hydroxylase: 130814919, 130815482, 130821740, 130824092.
N-Acetyl-alpha-D-galactosamine 1-phosphate <=> UDP-N-acetyl-D-galactosamine. UTP + N-Acetyl-alpha-D-galactosamine 1-phosphate <=> Diphosphate + UDP-N-acetyl-D-galactosamine (R10183, EC 2.7.7.83). Catalysed by UDP-N-acetylglucosamine/UDP-N-acetylgalactosamine diphosphorylase: 130812808.
Testosterone <=> Dihydrotestosterone. Dihydrotestosterone + NADP+ <=> Testosterone + NADPH + H+ (R02497, EC 1.3.1.22). Catalysed by 3-oxo-5-alpha-steroid 4-dehydrogenase 3 / polyprenol reductase: 130824409.
1D-myo-Inositol 1,3,4,5-tetrakisphosphate <=> 1D-myo-Inositol 1,3,4-trisphosphate. 1D-myo-Inositol 1,3,4,5-tetrakisphosphate + H2O <=> 1D-myo-Inositol 1,3,4-trisphosphate + Orthophosphate (R03430, EC 3.1.3.56). Catalysed by type I inositol polyphosphate 5-phosphatase IP5P1/2: 130800731.
1D-myo-Inositol 1,3,4-trisphosphate <=> D-myo-Inositol 3,4-bisphosphate. 1D-myo-Inositol 1,3,4-trisphosphate + H2O <=> D-myo-Inositol 3,4-bisphosphate + Orthophosphate (R03427, EC 3.1.3.57). Catalysed by 3'(2'), 5'-bisphosphate nucleotidase / inositol polyphosphate 1-phosphatase: 130805113.
1D-myo-Inositol 3-phosphate <=> myo-Inositol. 1D-myo-Inositol 3-phosphate + H2O <=> myo-Inositol + Orthophosphate (R01187, EC 3.1.3.25). Catalysed by myo-inositol-1(or 4)-monophosphatase: 130800435; inositol-phosphate phosphatase / L-galactose 1-phosphate phosphatase: 130815298; inositol-phosphate phosphatase / L-galactose 1-phosphate phosphatase / histidinol-phosphatase: 130823150.
L-Arginine <=> Agmatine. L-Arginine <=> Agmatine + CO2 (R00566, EC 4.1.1.19). Catalysed by arginine decarboxylase: 130824382.
N4-Acetylaminobutanal <=> 4-Acetamidobutanoate. N4-Acetylaminobutanal + NAD+ + H2O <=> 4-Acetamidobutanoate + NADH + H+ (R05050, EC 1.2.1.3). Catalysed by aldehyde dehydrogenase (NAD+): 130800133, 130807550, 130807561, 130810381, 130820295, 130828166, 130828910; aldehyde dehydrogenase family 7 member A1: 130813767.
5-Hydroxy-L-tryptophan <=> Serotonin. 5-Hydroxy-L-tryptophan <=> Serotonin + CO2 (R02701, EC 4.1.1.28). Catalysed by aromatic-L-amino-acid/L-tryptophan decarboxylase: 130805690, 130813930, 130816146, 130817294.
3,4-Dihydroxy-L-phenylalanine <=> Dopamine. 3,4-Dihydroxy-L-phenylalanine <=> Dopamine + CO2 (R02080, EC 4.1.1.28). Catalysed by aromatic-L-amino-acid/L-tryptophan decarboxylase: 130805690, 130813930, 130816146, 130817294.
Adenylyl sulfate <=> 3'-Phosphoadenylyl sulfate. ATP + Adenylyl sulfate <=> ADP + 3'-Phosphoadenylyl sulfate (R00509, EC 2.7.1.25). Catalysed by adenylylsulfate kinase: 130807704, 130821025, 130825125; 3'-phosphoadenosine 5'-phosphosulfate synthase: 130810356, 130825242.
2,5-Dioxopentanoate <=> 2-Oxoglutarate. 2,5-Dioxopentanoate + NADP+ + H2O <=> 2-Oxoglutarate + NADPH + H+ (R00264, EC 1.2.1.3). Catalysed by aldehyde dehydrogenase (NAD+): 130800133, 130807550, 130807561, 130810381, 130820295, 130828166, 130828910.
GMP <=> Guanosine. GMP + H2O <=> Guanosine + Orthophosphate (R01227, EC 3.1.3.5). Catalysed by 5'/3'-nucleotidase: 130813221, 130816020, 130824421.
Canthaxanthin <=> Phoenicoxanthin. Canthaxanthin + 2 Reduced ferredoxin + H+ + Oxygen <=> Phoenicoxanthin + 2 Oxidized ferredoxin + H2O (R07568, EC 1.14.15.24). Catalysed by beta-carotene 3-hydroxylase: 130806171.
Phoenicoxanthin <=> Astaxanthin. Phoenicoxanthin + 2 Reduced ferredoxin + H+ + Oxygen <=> Astaxanthin + 2 Oxidized ferredoxin + H2O (R07572, EC 1.14.15.24). Catalysed by beta-carotene 3-hydroxylase: 130806171.
L-Arogenate <=> L-Tyrosine. L-Arogenate + NADP+ <=> L-Tyrosine + CO2 + NADPH + H+ (R00733, EC 1.3.1.78). Catalysed by arogenate dehydrogenase (NADP+), plant: 130815986, 130815987, 130828225.
alpha-D-Glucose 6-phosphate <=> D-Glucose 1-phosphate. D-Glucose 1-phosphate <=> alpha-D-Glucose 6-phosphate (R00959, EC 5.4.2.2). Catalysed by phosphoglucomutase: 130807028, 130812755, 130827834.
Phosphatidyl-N-methylethanolamine <=> Phosphatidyl-N-dimethylethanolamine. S-Adenosyl-L-methionine + Phosphatidyl-N-methylethanolamine <=> S-Adenosyl-L-homocysteine + Phosphatidyl-N-dimethylethanolamine (R03424, EC 2.1.1.71). Catalysed by phosphatidyl-N-methylethanolamine N-methyltransferase: 130806419.

This pathway is Metabolic pathways - Amaranthus tricolor (tampala).
KEGG pathway atri01100
